One subsystem of Latilactobacillus_curvatus_ELA204029_testmultiplegenomes (TheMEMOLab/SalmonMicrobialGenomeAtlas_SMGA), a genome-scale metabolic model of Latilactobacillus curvatus: 105 reactions and 106 genes.

1. Demand for ATP, Cytosolic
   ATP + H2O → ADP + H+ + phosphate  (cytosol)

2. DNA replication
   → DNA replication  (cytosol)
   Genes: Latilactobacillus_curvatus_ELA204029__testmultiplegenomes.RAST.CDS.1230 or (Latilactobacillus_curvatus_ELA204029__testmultiplegenomes.RAST.CDS.44 and Latilactobacillus_curvatus_ELA204029__testmultiplegenomes.RAST.CDS.1647 and Latilactobacillus_curvatus_ELA204029__testmultiplegenomes.RAST.CDS.55 and Latilactobacillus_curvatus_ELA204029__testmultiplegenomes.RAST.CDS.953 and Latilactobacillus_curvatus_ELA204029__testmultiplegenomes.RAST.CDS.480 and Latilactobacillus_curvatus_ELA204029__testmultiplegenomes.RAST.CDS.1643 and Latilactobacillus_curvatus_ELA204029__testmultiplegenomes.RAST.CDS.1646 and Latilactobacillus_curvatus_ELA204029__testmultiplegenomes.RAST.CDS.792 and Latilactobacillus_curvatus_ELA204029__testmultiplegenomes.RAST.CDS.947 and Latilactobacillus_curvatus_ELA204029__testmultiplegenomes.RAST.CDS.1642 and Latilactobacillus_curvatus_ELA204029__testmultiplegenomes.RAST.CDS.500 and Latilactobacillus_curvatus_ELA204029__testmultiplegenomes.RAST.CDS.45 and Latilactobacillus_curvatus_ELA204029__testmultiplegenomes.RAST.CDS.36 and Latilactobacillus_curvatus_ELA204029__testmultiplegenomes.RAST.CDS.78 and Latilactobacillus_curvatus_ELA204029__testmultiplegenomes.RAST.CDS.1011 and Latilactobacillus_curvatus_ELA204029__testmultiplegenomes.RAST.CDS.1649) or Latilactobacillus_curvatus_ELA204029__testmultiplegenomes.RAST.CDS.1720

3. Protein biosynthesis
   → Protein biosynthesis  (cytosol)
   Genes: (Latilactobacillus_curvatus_ELA204029__testmultiplegenomes.RAST.CDS.1331 and Latilactobacillus_curvatus_ELA204029__testmultiplegenomes.RAST.CDS.1391 and Latilactobacillus_curvatus_ELA204029__testmultiplegenomes.RAST.CDS.1376 and Latilactobacillus_curvatus_ELA204029__testmultiplegenomes.RAST.CDS.1390 and Latilactobacillus_curvatus_ELA204029__testmultiplegenomes.RAST.CDS.1717 and Latilactobacillus_curvatus_ELA204029__testmultiplegenomes.RAST.CDS.1718 and Latilactobacillus_curvatus_ELA204029__testmultiplegenomes.RAST.CDS.519 and Latilactobacillus_curvatus_ELA204029__testmultiplegenomes.RAST.CDS.1314 and Latilactobacillus_curvatus_ELA204029__testmultiplegenomes.RAST.CDS.290 and Latilactobacillus_curvatus_ELA204029__testmultiplegenomes.RAST.CDS.1379 and Latilactobacillus_curvatus_ELA204029__testmultiplegenomes.RAST.CDS.1373 and Latilactobacillus_curvatus_ELA204029__testmultiplegenomes.RAST.CDS.1240 and Latilactobacillus_curvatus_ELA204029__testmultiplegenomes.RAST.CDS.1385 and Latilactobacillus_curvatus_ELA204029__testmultiplegenomes.RAST.CDS.791 and Latilactobacillus_curvatus_ELA204029__testmultiplegenomes.RAST.CDS.1406 and Latilactobacillus_curvatus_ELA204029__testmultiplegenomes.RAST.CDS.1362 and Latilactobacillus_curvatus_ELA204029__testmultiplegenomes.RAST.CDS.1384 and Latilactobacillus_curvatus_ELA204029__testmultiplegenomes.RAST.CDS.1710 and Latilactobacillus_curvatus_ELA204029__testmultiplegenomes.RAST.CDS.1524 and Latilactobacillus_curvatus_ELA204029__testmultiplegenomes.RAST.CDS.462 and Latilactobacillus_curvatus_ELA204029__testmultiplegenomes.RAST.CDS.1369 and Latilactobacillus_curvatus_ELA204029__testmultiplegenomes.RAST.CDS.1070 and Latilactobacillus_curvatus_ELA204029__testmultiplegenomes.RAST.CDS.768 and Latilactobacillus_curvatus_ELA204029__testmultiplegenomes.RAST.CDS.1371 and Latilactobacillus_curvatus_ELA204029__testmultiplegenomes.RAST.CDS.464 and Latilactobacillus_curvatus_ELA204029__testmultiplegenomes.RAST.CDS.1652 and Latilactobacillus_curvatus_ELA204029__testmultiplegenomes.RAST.CDS.941 and Latilactobacillus_curvatus_ELA204029__testmultiplegenomes.RAST.CDS.1824 and Latilactobacillus_curvatus_ELA204029__testmultiplegenomes.RAST.CDS.152 and Latilactobacillus_curvatus_ELA204029__testmultiplegenomes.RAST.CDS.965 and Latilactobacillus_curvatus_ELA204029__testmultiplegenomes.RAST.CDS.1383 and Latilactobacillus_curvatus_ELA204029__testmultiplegenomes.RAST.CDS.1370 and Latilactobacillus_curvatus_ELA204029__testmultiplegenomes.RAST.CDS.937 and Latilactobacillus_curvatus_ELA204029__testmultiplegenomes.RAST.CDS.1386 and Latilactobacillus_curvatus_ELA204029__testmultiplegenomes.RAST.CDS.1082 and Latilactobacillus_curvatus_ELA204029__testmultiplegenomes.RAST.CDS.255 and Latilactobacillus_curvatus_ELA204029__testmultiplegenomes.RAST.CDS.1400 and Latilactobacillus_curvatus_ELA204029__testmultiplegenomes.RAST.CDS.1381 and Latilactobacillus_curvatus_ELA204029__testmultiplegenomes.RAST.CDS.1631 and Latilactobacillus_curvatus_ELA204029__testmultiplegenomes.RAST.CDS.551 and Latilactobacillus_curvatus_ELA204029__testmultiplegenomes.RAST.CDS.1382 and Latilactobacillus_curvatus_ELA204029__testmultiplegenomes.RAST.CDS.31 and Latilactobacillus_curvatus_ELA204029__testmultiplegenomes.RAST.CDS.977 and Latilactobacillus_curvatus_ELA204029__testmultiplegenomes.RAST.CDS.1525 and Latilactobacillus_curvatus_ELA204029__testmultiplegenomes.RAST.CDS.1650 and Latilactobacillus_curvatus_ELA204029__testmultiplegenomes.RAST.CDS.1378 and Latilactobacillus_curvatus_ELA204029__testmultiplegenomes.RAST.CDS.1336 and Latilactobacillus_curvatus_ELA204029__testmultiplegenomes.RAST.CDS.1377 and Latilactobacillus_curvatus_ELA204029__testmultiplegenomes.RAST.CDS.481 and (Latilactobacillus_curvatus_ELA204029__testmultiplegenomes.RAST.CDS.932 or Latilactobacillus_curvatus_ELA204029__testmultiplegenomes.RAST.CDS.728) and Latilactobacillus_curvatus_ELA204029__testmultiplegenomes.RAST.CDS.1438 and Latilactobacillus_curvatus_ELA204029__testmultiplegenomes.RAST.CDS.515 and Latilactobacillus_curvatus_ELA204029__testmultiplegenomes.RAST.CDS.1363 and Latilactobacillus_curvatus_ELA204029__testmultiplegenomes.RAST.CDS.221 and Latilactobacillus_curvatus_ELA204029__testmultiplegenomes.RAST.CDS.227 and Latilactobacillus_curvatus_ELA204029__testmultiplegenomes.RAST.CDS.1641 and Latilactobacillus_curvatus_ELA204029__testmultiplegenomes.RAST.CDS.787 and (Latilactobacillus_curvatus_ELA204029__testmultiplegenomes.RAST.CDS.429 or Latilactobacillus_curvatus_ELA204029__testmultiplegenomes.RAST.CDS.767) and Latilactobacillus_curvatus_ELA204029__testmultiplegenomes.RAST.CDS.788 and Latilactobacillus_curvatus_ELA204029__testmultiplegenomes.RAST.CDS.1368 and Latilactobacillus_curvatus_ELA204029__testmultiplegenomes.RAST.CDS.488 and Latilactobacillus_curvatus_ELA204029__testmultiplegenomes.RAST.CDS.1523 and Latilactobacillus_curvatus_ELA204029__testmultiplegenomes.RAST.CDS.1393 and Latilactobacillus_curvatus_ELA204029__testmultiplegenomes.RAST.CDS.1399 and Latilactobacillus_curvatus_ELA204029__testmultiplegenomes.RAST.CDS.1374 and Latilactobacillus_curvatus_ELA204029__testmultiplegenomes.RAST.CDS.1648 and Latilactobacillus_curvatus_ELA204029__testmultiplegenomes.RAST.CDS.1380 and Latilactobacillus_curvatus_ELA204029__testmultiplegenomes.RAST.CDS.196 and Latilactobacillus_curvatus_ELA204029__testmultiplegenomes.RAST.CDS.1009 and Latilactobacillus_curvatus_ELA204029__testmultiplegenomes.RAST.CDS.1367 and Latilactobacillus_curvatus_ELA204029__testmultiplegenomes.RAST.CDS.1372 and Latilactobacillus_curvatus_ELA204029__testmultiplegenomes.RAST.CDS.1375 and Latilactobacillus_curvatus_ELA204029__testmultiplegenomes.RAST.CDS.1010) or Latilactobacillus_curvatus_ELA204029__testmultiplegenomes.RAST.CDS.1411 or Latilactobacillus_curvatus_ELA204029__testmultiplegenomes.RAST.CDS.936 or Latilactobacillus_curvatus_ELA204029__testmultiplegenomes.RAST.CDS.942

4. RNA transcription
   → RNA transcription  (cytosol)
   Genes: Latilactobacillus_curvatus_ELA204029__testmultiplegenomes.RAST.CDS.1640 and Latilactobacillus_curvatus_ELA204029__testmultiplegenomes.RAST.CDS.845 and Latilactobacillus_curvatus_ELA204029__testmultiplegenomes.RAST.CDS.1721 and (Latilactobacillus_curvatus_ELA204029__testmultiplegenomes.RAST.CDS.1360 or Latilactobacillus_curvatus_ELA204029__testmultiplegenomes.RAST.CDS.1359 or Latilactobacillus_curvatus_ELA204029__testmultiplegenomes.RAST.CDS.623) and Latilactobacillus_curvatus_ELA204029__testmultiplegenomes.RAST.CDS.846 and Latilactobacillus_curvatus_ELA204029__testmultiplegenomes.RAST.CDS.1217 and (Latilactobacillus_curvatus_ELA204029__testmultiplegenomes.RAST.CDS.623 or Latilactobacillus_curvatus_ELA204029__testmultiplegenomes.RAST.CDS.1359 or Latilactobacillus_curvatus_ELA204029__testmultiplegenomes.RAST.CDS.1360) and Latilactobacillus_curvatus_ELA204029__testmultiplegenomes.RAST.CDS.499 and Latilactobacillus_curvatus_ELA204029__testmultiplegenomes.RAST.CDS.1392

Boundary reactions, cytosol, leaves the system: Hydroquinone; KDO(2)-lipid IV(A) with laurate.

Boundary reactions, extracellular space, both ways: 1,2-Diacyl-sn-glycerol (dioctadecanoyl, n-C18:0); 4-hydroxybenzoate; Acetate; Acetaldehyde; N-acetyl-D-glucosamine; S-Adenosyl-L-homocysteine; Allantoin; D-Arabinose; L-arabinose; Arbutin; L-arginine; Arsenobetaine; L-aspartate; Biotin; calcium(2+); Cadmium; cellobiose; Choline; Choline sulfate; chorismate; Citrate; Chloride; Carbon dioxide; Co2+; cytosine; crotonobetaine; Cu2+; L-cysteine; laurate; Ethanol; Fe3+; Folate; Formate; D-Fructose; D-Galactose; galactitol; D-Glucosamine; gamma-butyrobetaine; D-glucose; D-gluconate; L-glutamine; L-glutamate; Glycine; glycine betaine; Glycerol; Gly-Cys; proton; Water; Hg2+; L-histidine; L-isoleucine; potassium; D-lactate; Lactose; L-leucine; L-lysine; L-malate; Maltose; D-Mannose; D-Methionine; L-methionine; L-methionine-R-sulfoxide; L-Methionine Sulfoxide; magnesium; Mn2+; D-Mannitol; Sodium; Nicotinate; Ammonium; O2; Ornithine; Lead; L-phenylalanine; Protoheme; hydrogenphosphate; (R)-Pantothenate; L-proline; Putrescine; Pyridoxal; D-ribose; Riboflavin; Salicin; D-glucitol; Siroheme; sulfate; Spermidine; Succinate; Sucrose; Thiamin; L-threonine; Trehalose; L-tryptophan; tetradecanoate (n-C14:0); L-tyrosine; uracil; L-valine; Xanthine; Zinc.

Boundary reactions, cytosol, both ways: Produced biomass.

Genes: Latilactobacillus_curvatus_ELA204029__testmultiplegenomes.RAST.CDS.1230, Latilactobacillus_curvatus_ELA204029__testmultiplegenomes.RAST.CDS.44, Latilactobacillus_curvatus_ELA204029__testmultiplegenomes.RAST.CDS.1647, Latilactobacillus_curvatus_ELA204029__testmultiplegenomes.RAST.CDS.55, Latilactobacillus_curvatus_ELA204029__testmultiplegenomes.RAST.CDS.953, Latilactobacillus_curvatus_ELA204029__testmultiplegenomes.RAST.CDS.480, Latilactobacillus_curvatus_ELA204029__testmultiplegenomes.RAST.CDS.1643, Latilactobacillus_curvatus_ELA204029__testmultiplegenomes.RAST.CDS.1646, Latilactobacillus_curvatus_ELA204029__testmultiplegenomes.RAST.CDS.792, Latilactobacillus_curvatus_ELA204029__testmultiplegenomes.RAST.CDS.947, Latilactobacillus_curvatus_ELA204029__testmultiplegenomes.RAST.CDS.1642, Latilactobacillus_curvatus_ELA204029__testmultiplegenomes.RAST.CDS.500, Latilactobacillus_curvatus_ELA204029__testmultiplegenomes.RAST.CDS.45, Latilactobacillus_curvatus_ELA204029__testmultiplegenomes.RAST.CDS.36, Latilactobacillus_curvatus_ELA204029__testmultiplegenomes.RAST.CDS.78, Latilactobacillus_curvatus_ELA204029__testmultiplegenomes.RAST.CDS.1011, Latilactobacillus_curvatus_ELA204029__testmultiplegenomes.RAST.CDS.1649, Latilactobacillus_curvatus_ELA204029__testmultiplegenomes.RAST.CDS.1720, Latilactobacillus_curvatus_ELA204029__testmultiplegenomes.RAST.CDS.1331, Latilactobacillus_curvatus_ELA204029__testmultiplegenomes.RAST.CDS.1391, Latilactobacillus_curvatus_ELA204029__testmultiplegenomes.RAST.CDS.1376, Latilactobacillus_curvatus_ELA204029__testmultiplegenomes.RAST.CDS.1390, Latilactobacillus_curvatus_ELA204029__testmultiplegenomes.RAST.CDS.1717, Latilactobacillus_curvatus_ELA204029__testmultiplegenomes.RAST.CDS.1718, Latilactobacillus_curvatus_ELA204029__testmultiplegenomes.RAST.CDS.519, Latilactobacillus_curvatus_ELA204029__testmultiplegenomes.RAST.CDS.1314, Latilactobacillus_curvatus_ELA204029__testmultiplegenomes.RAST.CDS.290, Latilactobacillus_curvatus_ELA204029__testmultiplegenomes.RAST.CDS.1379, Latilactobacillus_curvatus_ELA204029__testmultiplegenomes.RAST.CDS.1373, Latilactobacillus_curvatus_ELA204029__testmultiplegenomes.RAST.CDS.1240, Latilactobacillus_curvatus_ELA204029__testmultiplegenomes.RAST.CDS.1385, Latilactobacillus_curvatus_ELA204029__testmultiplegenomes.RAST.CDS.791, Latilactobacillus_curvatus_ELA204029__testmultiplegenomes.RAST.CDS.1406, Latilactobacillus_curvatus_ELA204029__testmultiplegenomes.RAST.CDS.1362, Latilactobacillus_curvatus_ELA204029__testmultiplegenomes.RAST.CDS.1384, Latilactobacillus_curvatus_ELA204029__testmultiplegenomes.RAST.CDS.1710, Latilactobacillus_curvatus_ELA204029__testmultiplegenomes.RAST.CDS.1524, Latilactobacillus_curvatus_ELA204029__testmultiplegenomes.RAST.CDS.462, Latilactobacillus_curvatus_ELA204029__testmultiplegenomes.RAST.CDS.1369, Latilactobacillus_curvatus_ELA204029__testmultiplegenomes.RAST.CDS.1070, Latilactobacillus_curvatus_ELA204029__testmultiplegenomes.RAST.CDS.768, Latilactobacillus_curvatus_ELA204029__testmultiplegenomes.RAST.CDS.1371, Latilactobacillus_curvatus_ELA204029__testmultiplegenomes.RAST.CDS.464, Latilactobacillus_curvatus_ELA204029__testmultiplegenomes.RAST.CDS.1652, Latilactobacillus_curvatus_ELA204029__testmultiplegenomes.RAST.CDS.941, Latilactobacillus_curvatus_ELA204029__testmultiplegenomes.RAST.CDS.1824, Latilactobacillus_curvatus_ELA204029__testmultiplegenomes.RAST.CDS.152, Latilactobacillus_curvatus_ELA204029__testmultiplegenomes.RAST.CDS.965, Latilactobacillus_curvatus_ELA204029__testmultiplegenomes.RAST.CDS.1383, Latilactobacillus_curvatus_ELA204029__testmultiplegenomes.RAST.CDS.1370, Latilactobacillus_curvatus_ELA204029__testmultiplegenomes.RAST.CDS.937, Latilactobacillus_curvatus_ELA204029__testmultiplegenomes.RAST.CDS.1386, Latilactobacillus_curvatus_ELA204029__testmultiplegenomes.RAST.CDS.1082, Latilactobacillus_curvatus_ELA204029__testmultiplegenomes.RAST.CDS.255, Latilactobacillus_curvatus_ELA204029__testmultiplegenomes.RAST.CDS.1400, Latilactobacillus_curvatus_ELA204029__testmultiplegenomes.RAST.CDS.1381, Latilactobacillus_curvatus_ELA204029__testmultiplegenomes.RAST.CDS.1631, Latilactobacillus_curvatus_ELA204029__testmultiplegenomes.RAST.CDS.551, Latilactobacillus_curvatus_ELA204029__testmultiplegenomes.RAST.CDS.1382, Latilactobacillus_curvatus_ELA204029__testmultiplegenomes.RAST.CDS.31, Latilactobacillus_curvatus_ELA204029__testmultiplegenomes.RAST.CDS.977, Latilactobacillus_curvatus_ELA204029__testmultiplegenomes.RAST.CDS.1525, Latilactobacillus_curvatus_ELA204029__testmultiplegenomes.RAST.CDS.1650, Latilactobacillus_curvatus_ELA204029__testmultiplegenomes.RAST.CDS.1378, Latilactobacillus_curvatus_ELA204029__testmultiplegenomes.RAST.CDS.1336, Latilactobacillus_curvatus_ELA204029__testmultiplegenomes.RAST.CDS.1377, Latilactobacillus_curvatus_ELA204029__testmultiplegenomes.RAST.CDS.481, Latilactobacillus_curvatus_ELA204029__testmultiplegenomes.RAST.CDS.932, Latilactobacillus_curvatus_ELA204029__testmultiplegenomes.RAST.CDS.728, Latilactobacillus_curvatus_ELA204029__testmultiplegenomes.RAST.CDS.1438, Latilactobacillus_curvatus_ELA204029__testmultiplegenomes.RAST.CDS.515, Latilactobacillus_curvatus_ELA204029__testmultiplegenomes.RAST.CDS.1363, Latilactobacillus_curvatus_ELA204029__testmultiplegenomes.RAST.CDS.221, Latilactobacillus_curvatus_ELA204029__testmultiplegenomes.RAST.CDS.227, Latilactobacillus_curvatus_ELA204029__testmultiplegenomes.RAST.CDS.1641, Latilactobacillus_curvatus_ELA204029__testmultiplegenomes.RAST.CDS.787, Latilactobacillus_curvatus_ELA204029__testmultiplegenomes.RAST.CDS.429, Latilactobacillus_curvatus_ELA204029__testmultiplegenomes.RAST.CDS.767, Latilactobacillus_curvatus_ELA204029__testmultiplegenomes.RAST.CDS.788, Latilactobacillus_curvatus_ELA204029__testmultiplegenomes.RAST.CDS.1368, Latilactobacillus_curvatus_ELA204029__testmultiplegenomes.RAST.CDS.488, Latilactobacillus_curvatus_ELA204029__testmultiplegenomes.RAST.CDS.1523, Latilactobacillus_curvatus_ELA204029__testmultiplegenomes.RAST.CDS.1393, Latilactobacillus_curvatus_ELA204029__testmultiplegenomes.RAST.CDS.1399, Latilactobacillus_curvatus_ELA204029__testmultiplegenomes.RAST.CDS.1374, Latilactobacillus_curvatus_ELA204029__testmultiplegenomes.RAST.CDS.1648, Latilactobacillus_curvatus_ELA204029__testmultiplegenomes.RAST.CDS.1380, Latilactobacillus_curvatus_ELA204029__testmultiplegenomes.RAST.CDS.196, Latilactobacillus_curvatus_ELA204029__testmultiplegenomes.RAST.CDS.1009, Latilactobacillus_curvatus_ELA204029__testmultiplegenomes.RAST.CDS.1367, Latilactobacillus_curvatus_ELA204029__testmultiplegenomes.RAST.CDS.1372, Latilactobacillus_curvatus_ELA204029__testmultiplegenomes.RAST.CDS.1375, Latilactobacillus_curvatus_ELA204029__testmultiplegenomes.RAST.CDS.1010, Latilactobacillus_curvatus_ELA204029__testmultiplegenomes.RAST.CDS.1411, Latilactobacillus_curvatus_ELA204029__testmultiplegenomes.RAST.CDS.936, Latilactobacillus_curvatus_ELA204029__testmultiplegenomes.RAST.CDS.942, Latilactobacillus_curvatus_ELA204029__testmultiplegenomes.RAST.CDS.1640, Latilactobacillus_curvatus_ELA204029__testmultiplegenomes.RAST.CDS.845, Latilactobacillus_curvatus_ELA204029__testmultiplegenomes.RAST.CDS.1721, Latilactobacillus_curvatus_ELA204029__testmultiplegenomes.RAST.CDS.1360, Latilactobacillus_curvatus_ELA204029__testmultiplegenomes.RAST.CDS.1359, Latilactobacillus_curvatus_ELA204029__testmultiplegenomes.RAST.CDS.623, Latilactobacillus_curvatus_ELA204029__testmultiplegenomes.RAST.CDS.846, Latilactobacillus_curvatus_ELA204029__testmultiplegenomes.RAST.CDS.1217, Latilactobacillus_curvatus_ELA204029__testmultiplegenomes.RAST.CDS.499, Latilactobacillus_curvatus_ELA204029__testmultiplegenomes.RAST.CDS.1392

Subsystem: Exchange/demand reaction